Choline/ethanolaminephosphotransferase (Cholinephosphotransferase 1, Chpt1, UniProt Q66H21) (part 1 of 5)

Organism: Rattus norvegicus
Cofactors: Magnesium
EC: 2.7.8.2

Reactions catalysed
CDP-ethanolamine + 1,2-Diacyl-sn-glycerol => an L-1-Phosphatidylethanolamine + Cytidine monophosphate
1,2-Diacyl-sn-glycerol + CDP-Choline => Phosphatidylcholine + Cytidine monophosphate + Hydrogen Ion
CDP-ethanolamine + DG(16:0/16:0/0:0) => Cytidine monophosphate + PE(16:0/16:0)
CDP-Choline + DG(16:0/16:0/0:0) => Cytidine monophosphate + Hydrogen Ion + PC(16:0/16:0)
CDP-ethanolamine + DG(14:0/14:0/0:0) => Cytidine monophosphate + PE(14:0/14:0)
CDP-Choline + DG(14:0/14:0/0:0) => Cytidine monophosphate + Hydrogen Ion + PC(14:0/14:0)
CDP-ethanolamine + DG(14:0/14:1(9Z)/0:0) => Cytidine monophosphate + PE(14:0/14:1(9Z))
CDP-Choline + DG(14:0/14:1(9Z)/0:0) => Cytidine monophosphate + Hydrogen Ion + PC(14:0/14:1(9Z))
CDP-ethanolamine + DG(14:0/15:0/0:0) => Cytidine monophosphate + PE(14:0/15:0)
CDP-Choline + DG(14:0/15:0/0:0) => Cytidine monophosphate + Hydrogen Ion + PC(14:0/15:0)
CDP-ethanolamine + DG(14:0/16:0/0:0) => Cytidine monophosphate + PE(14:0/16:0)
CDP-Choline + DG(14:0/16:0/0:0) => Cytidine monophosphate + Hydrogen Ion + PC(14:0/16:0)
CDP-ethanolamine + DG(14:0/16:1(9Z)/0:0) => Cytidine monophosphate + PE(14:0/16:1(9Z))
CDP-Choline + DG(14:0/16:1(9Z)/0:0) => Cytidine monophosphate + Hydrogen Ion + PC(14:0/16:1(9Z))
CDP-ethanolamine + DG(14:0/18:0/0:0) => Cytidine monophosphate + PE(14:0/18:0)
CDP-Choline + DG(14:0/18:0/0:0) => Cytidine monophosphate + Hydrogen Ion + PC(14:0/18:0)
CDP-ethanolamine + DG(14:0/18:1(11Z)/0:0) => Cytidine monophosphate + PE(14:0/18:1(11Z))
CDP-Choline + DG(14:0/18:1(11Z)/0:0) => Cytidine monophosphate + Hydrogen Ion + PC(14:0/18:1(11Z))
CDP-ethanolamine + DG(14:0/18:1(9Z)/0:0) => Cytidine monophosphate + PE(14:0/18:1(9Z))
CDP-Choline + DG(14:0/18:1(9Z)/0:0) => Cytidine monophosphate + Hydrogen Ion + PC(14:0/18:1(9Z))
CDP-ethanolamine + DG(14:0/18:2(9Z,12Z)/0:0) => Cytidine monophosphate + PE(14:0/18:2(9Z,12Z))
CDP-Choline + DG(14:0/18:2(9Z,12Z)/0:0) => Cytidine monophosphate + Hydrogen Ion + PC(14:0/18:2(9Z,12Z))
CDP-ethanolamine + DG(14:0/18:3(6Z,9Z,12Z)/0:0) => Cytidine monophosphate + PE(14:0/18:3(6Z,9Z,12Z))
CDP-Choline + DG(14:0/18:3(6Z,9Z,12Z)/0:0) => Cytidine monophosphate + Hydrogen Ion + PC(14:0/18:3(6Z,9Z,12Z))
CDP-ethanolamine + DG(14:0/18:3(9Z,12Z,15Z)/0:0) => Cytidine monophosphate + PE(14:0/18:3(9Z,12Z,15Z))
CDP-Choline + DG(14:0/18:3(9Z,12Z,15Z)/0:0) => Cytidine monophosphate + Hydrogen Ion + PC(14:0/18:3(9Z,12Z,15Z))
CDP-ethanolamine + DG(14:0/18:4(6Z,9Z,12Z,15Z)/0:0) => Cytidine monophosphate + PE(14:0/18:4(6Z,9Z,12Z,15Z))
CDP-Choline + DG(14:0/18:4(6Z,9Z,12Z,15Z)/0:0) => Cytidine monophosphate + Hydrogen Ion + PC(14:0/18:4(6Z,9Z,12Z,15Z))
CDP-ethanolamine + DG(14:0/20:0/0:0) => Cytidine monophosphate + PE(14:0/20:0)
CDP-Choline + DG(14:0/20:0/0:0) => Cytidine monophosphate + Hydrogen Ion + PC(14:0/20:0)
CDP-ethanolamine + DG(14:0/20:1(11Z)/0:0) => Cytidine monophosphate + PE(14:0/20:1(11Z))
CDP-Choline + DG(14:0/20:1(11Z)/0:0) => Cytidine monophosphate + Hydrogen Ion + PC(14:0/20:1(11Z))
CDP-ethanolamine + DG(14:0/20:2(11Z,14Z)/0:0) => Cytidine monophosphate + PE(14:0/20:2(11Z,14Z))
CDP-Choline + DG(14:0/20:2(11Z,14Z)/0:0) => Cytidine monophosphate + Hydrogen Ion + PC(14:0/20:2(11Z,14Z))
CDP-ethanolamine + DG(14:0/20:3(5Z,8Z,11Z)/0:0) => Cytidine monophosphate + PE(14:0/20:3(5Z,8Z,11Z))
CDP-Choline + DG(14:0/20:3(5Z,8Z,11Z)/0:0) => Cytidine monophosphate + Hydrogen Ion + PC(14:0/20:3(5Z,8Z,11Z))
CDP-ethanolamine + DG(14:0/20:3(8Z,11Z,14Z)/0:0) => Cytidine monophosphate + PE(14:0/20:3(8Z,11Z,14Z))
CDP-Choline + DG(14:0/20:3(8Z,11Z,14Z)/0:0) => Cytidine monophosphate + Hydrogen Ion + PC(14:0/20:3(8Z,11Z,14Z))
CDP-ethanolamine + DG(14:0/20:4(5Z,8Z,11Z,14Z)/0:0) => Cytidine monophosphate + PE(14:0/20:4(5Z,8Z,11Z,14Z))
CDP-Choline + DG(14:0/20:4(5Z,8Z,11Z,14Z)/0:0) => Cytidine monophosphate + Hydrogen Ion + PC(14:0/20:4(5Z,8Z,11Z,14Z))
CDP-ethanolamine + DG(14:0/20:4(8Z,11Z,14Z,17Z)/0:0) => Cytidine monophosphate + PE(14:0/20:4(8Z,11Z,14Z,17Z))
CDP-Choline + DG(14:0/20:4(8Z,11Z,14Z,17Z)/0:0) => Cytidine monophosphate + Hydrogen Ion + PC(14:0/20:4(8Z,11Z,14Z,17Z))
CDP-ethanolamine + DG(14:0/20:5(5Z,8Z,11Z,14Z,17Z)/0:0) => Cytidine monophosphate + PE(14:0/20:5(5Z,8Z,11Z,14Z,17Z))
CDP-Choline + DG(14:0/20:5(5Z,8Z,11Z,14Z,17Z)/0:0) => Cytidine monophosphate + Hydrogen Ion + PC(14:0/20:5(5Z,8Z,11Z,14Z,17Z))
CDP-ethanolamine + DG(14:0/22:0/0:0) => Cytidine monophosphate + PE(14:0/22:0)
CDP-Choline + DG(14:0/22:0/0:0) => Cytidine monophosphate + Hydrogen Ion + PC(14:0/22:0)
CDP-ethanolamine + DG(14:0/22:1(13Z)/0:0) => Cytidine monophosphate + PE(14:0/22:1(13Z))
CDP-Choline + DG(14:0/22:1(13Z)/0:0) => Cytidine monophosphate + Hydrogen Ion + PC(14:0/22:1(13Z))
CDP-ethanolamine + DG(14:0/22:2(13Z,16Z)/0:0) => Cytidine monophosphate + PE(14:0/22:2(13Z,16Z))
CDP-Choline + DG(14:0/22:2(13Z,16Z)/0:0) => Cytidine monophosphate + Hydrogen Ion + PC(14:0/22:2(13Z,16Z))
CDP-ethanolamine + DG(14:0/22:4(7Z,10Z,13Z,16Z)/0:0) => Cytidine monophosphate + PE(14:0/22:4(7Z,10Z,13Z,16Z))
CDP-Choline + DG(14:0/22:4(7Z,10Z,13Z,16Z)/0:0) => Cytidine monophosphate + Hydrogen Ion + PC(14:0/22:4(7Z,10Z,13Z,16Z))
CDP-ethanolamine + DG(14:0/22:5(4Z,7Z,10Z,13Z,16Z)/0:0) => Cytidine monophosphate + PE(14:0/22:5(4Z,7Z,10Z,13Z,16Z))
CDP-Choline + DG(14:0/22:5(4Z,7Z,10Z,13Z,16Z)/0:0) => Cytidine monophosphate + Hydrogen Ion + PC(14:0/22:5(4Z,7Z,10Z,13Z,16Z))
CDP-ethanolamine + DG(14:0/22:5(7Z,10Z,13Z,16Z,19Z)/0:0) => Cytidine monophosphate + PE(14:0/22:5(7Z,10Z,13Z,16Z,19Z))
CDP-Choline + DG(14:0/22:5(7Z,10Z,13Z,16Z,19Z)/0:0) => Cytidine monophosphate + Hydrogen Ion + PC(14:0/22:5(7Z,10Z,13Z,16Z,19Z))
CDP-ethanolamine + DG(14:0/22:6(4Z,7Z,10Z,13Z,16Z,19Z)/0:0) => Cytidine monophosphate + PE(14:0/22:6(4Z,7Z,10Z,13Z,16Z,19Z))
CDP-Choline + DG(14:0/22:6(4Z,7Z,10Z,13Z,16Z,19Z)/0:0) => Cytidine monophosphate + Hydrogen Ion + PC(14:0/22:6(4Z,7Z,10Z,13Z,16Z,19Z))
CDP-ethanolamine + DG(14:0/24:0/0:0) => Cytidine monophosphate + PE(14:0/24:0)
CDP-Choline + DG(14:0/24:0/0:0) => Cytidine monophosphate + Hydrogen Ion + PC(14:0/24:0)
CDP-ethanolamine + DG(14:0/24:1(15Z)/0:0) => Cytidine monophosphate + PE(14:0/24:1(15Z))
CDP-Choline + DG(14:0/24:1(15Z)/0:0) => Cytidine monophosphate + Hydrogen Ion + PC(14:0/24:1(15Z))
CDP-ethanolamine + DG(14:1(9Z)/14:1(9Z)/0:0) => Cytidine monophosphate + PE(14:1(9Z)/14:1(9Z))
CDP-Choline + DG(14:1(9Z)/14:1(9Z)/0:0) => Cytidine monophosphate + Hydrogen Ion + PC(14:1(9Z)/14:1(9Z))
CDP-ethanolamine + DG(14:1(9Z)/15:0/0:0) => Cytidine monophosphate + PE(14:1(9Z)/15:0)
CDP-Choline + DG(14:1(9Z)/15:0/0:0) => Cytidine monophosphate + Hydrogen Ion + PC(14:1(9Z)/15:0)
CDP-ethanolamine + DG(14:1(9Z)/16:0/0:0) => Cytidine monophosphate + PE(14:1(9Z)/16:0)
CDP-Choline + DG(14:1(9Z)/16:0/0:0) => Cytidine monophosphate + Hydrogen Ion + PC(14:1(9Z)/16:0)
CDP-ethanolamine + DG(14:1(9Z)/16:1(9Z)/0:0) => Cytidine monophosphate + PE(14:1(9Z)/16:1(9Z))
CDP-Choline + DG(14:1(9Z)/16:1(9Z)/0:0) => Cytidine monophosphate + Hydrogen Ion + PC(14:1(9Z)/16:1(9Z))
CDP-ethanolamine + DG(14:1(9Z)/18:0/0:0) => Cytidine monophosphate + PE(14:1(9Z)/18:0)
CDP-Choline + DG(14:1(9Z)/18:0/0:0) => Cytidine monophosphate + Hydrogen Ion + PC(14:1(9Z)/18:0)
CDP-ethanolamine + DG(14:1(9Z)/18:1(11Z)/0:0) => Cytidine monophosphate + PE(14:1(9Z)/18:1(11Z))
CDP-Choline + DG(14:1(9Z)/18:1(11Z)/0:0) => Cytidine monophosphate + Hydrogen Ion + PC(14:1(9Z)/18:1(11Z))
CDP-ethanolamine + DG(14:1(9Z)/18:1(9Z)/0:0) => Cytidine monophosphate + PE(14:1(9Z)/18:1(9Z))
CDP-Choline + DG(14:1(9Z)/18:1(9Z)/0:0) => Cytidine monophosphate + Hydrogen Ion + PC(14:1(9Z)/18:1(9Z))
CDP-ethanolamine + DG(14:1(9Z)/18:2(9Z,12Z)/0:0) => Cytidine monophosphate + PE(14:1(9Z)/18:2(9Z,12Z))
CDP-Choline + DG(14:1(9Z)/18:2(9Z,12Z)/0:0) => Cytidine monophosphate + Hydrogen Ion + PC(14:1(9Z)/18:2(9Z,12Z))
CDP-ethanolamine + DG(14:1(9Z)/18:3(6Z,9Z,12Z)/0:0) => Cytidine monophosphate + PE(14:1(9Z)/18:3(6Z,9Z,12Z))
CDP-Choline + DG(14:1(9Z)/18:3(6Z,9Z,12Z)/0:0) => Cytidine monophosphate + Hydrogen Ion + PC(14:1(9Z)/18:3(6Z,9Z,12Z))
CDP-ethanolamine + DG(14:1(9Z)/18:3(9Z,12Z,15Z)/0:0) => Cytidine monophosphate + PE(14:1(9Z)/18:3(9Z,12Z,15Z))
CDP-Choline + DG(14:1(9Z)/18:3(9Z,12Z,15Z)/0:0) => Cytidine monophosphate + Hydrogen Ion + PC(14:1(9Z)/18:3(9Z,12Z,15Z))
CDP-ethanolamine + DG(14:1(9Z)/18:4(6Z,9Z,12Z,15Z)/0:0) => Cytidine monophosphate + PE(14:1(9Z)/18:4(6Z,9Z,12Z,15Z))
CDP-Choline + DG(14:1(9Z)/18:4(6Z,9Z,12Z,15Z)/0:0) => Cytidine monophosphate + Hydrogen Ion + PC(14:1(9Z)/18:4(6Z,9Z,12Z,15Z))
CDP-ethanolamine + DG(14:1(9Z)/20:0/0:0) => Cytidine monophosphate + PE(14:1(9Z)/20:0)
CDP-Choline + DG(14:1(9Z)/20:0/0:0) => Cytidine monophosphate + Hydrogen Ion + PC(14:1(9Z)/20:0)
CDP-ethanolamine + DG(14:1(9Z)/20:1(11Z)/0:0) => Cytidine monophosphate + PE(14:1(9Z)/20:1(11Z))
CDP-Choline + DG(14:1(9Z)/20:1(11Z)/0:0) => Cytidine monophosphate + Hydrogen Ion + PC(14:1(9Z)/20:1(11Z))
CDP-ethanolamine + DG(14:1(9Z)/20:2(11Z,14Z)/0:0) => Cytidine monophosphate + PE(14:1(9Z)/20:2(11Z,14Z))
CDP-Choline + DG(14:1(9Z)/20:2(11Z,14Z)/0:0) => Cytidine monophosphate + Hydrogen Ion + PC(14:1(9Z)/20:2(11Z,14Z))
CDP-ethanolamine + DG(14:1(9Z)/20:3(5Z,8Z,11Z)/0:0) => Cytidine monophosphate + PE(14:1(9Z)/20:3(5Z,8Z,11Z))
CDP-Choline + DG(14:1(9Z)/20:3(5Z,8Z,11Z)/0:0) => Cytidine monophosphate + Hydrogen Ion + PC(14:1(9Z)/20:3(5Z,8Z,11Z))
CDP-ethanolamine + DG(14:1(9Z)/20:3(8Z,11Z,14Z)/0:0) => Cytidine monophosphate + PE(14:1(9Z)/20:3(8Z,11Z,14Z))
CDP-Choline + DG(14:1(9Z)/20:3(8Z,11Z,14Z)/0:0) => Cytidine monophosphate + Hydrogen Ion + PC(14:1(9Z)/20:3(8Z,11Z,14Z))
CDP-ethanolamine + DG(14:1(9Z)/20:4(5Z,8Z,11Z,14Z)/0:0) => Cytidine monophosphate + PE(14:1(9Z)/20:4(5Z,8Z,11Z,14Z))
CDP-Choline + DG(14:1(9Z)/20:4(5Z,8Z,11Z,14Z)/0:0) => Cytidine monophosphate + Hydrogen Ion + PC(14:1(9Z)/20:4(5Z,8Z,11Z,14Z))
CDP-ethanolamine + DG(14:1(9Z)/20:4(8Z,11Z,14Z,17Z)/0:0) => Cytidine monophosphate + PE(14:1(9Z)/20:4(8Z,11Z,14Z,17Z))
CDP-Choline + DG(14:1(9Z)/20:4(8Z,11Z,14Z,17Z)/0:0) => Cytidine monophosphate + Hydrogen Ion + PC(14:1(9Z)/20:4(8Z,11Z,14Z,17Z))
CDP-ethanolamine + DG(14:1(9Z)/20:5(5Z,8Z,11Z,14Z,17Z)/0:0) => Cytidine monophosphate + PE(14:1(9Z)/20:5(5Z,8Z,11Z,14Z,17Z))
CDP-Choline + DG(14:1(9Z)/20:5(5Z,8Z,11Z,14Z,17Z)/0:0) => Cytidine monophosphate + Hydrogen Ion + PC(14:1(9Z)/20:5(5Z,8Z,11Z,14Z,17Z))
CDP-ethanolamine + DG(14:1(9Z)/22:0/0:0) => Cytidine monophosphate + PE(14:1(9Z)/22:0)
CDP-Choline + DG(14:1(9Z)/22:0/0:0) => Cytidine monophosphate + Hydrogen Ion + PC(14:1(9Z)/22:0)
CDP-ethanolamine + DG(14:1(9Z)/22:1(13Z)/0:0) => Cytidine monophosphate + PE(14:1(9Z)/22:1(13Z))
CDP-Choline + DG(14:1(9Z)/22:1(13Z)/0:0) => Cytidine monophosphate + Hydrogen Ion + PC(14:1(9Z)/22:1(13Z))
CDP-ethanolamine + DG(14:1(9Z)/22:2(13Z,16Z)/0:0) => Cytidine monophosphate + PE(14:1(9Z)/22:2(13Z,16Z))
CDP-Choline + DG(14:1(9Z)/22:2(13Z,16Z)/0:0) => Cytidine monophosphate + Hydrogen Ion + PC(14:1(9Z)/22:2(13Z,16Z))
CDP-ethanolamine + DG(14:1(9Z)/22:4(7Z,10Z,13Z,16Z)/0:0) => Cytidine monophosphate + PE(14:1(9Z)/22:4(7Z,10Z,13Z,16Z))
CDP-Choline + DG(14:1(9Z)/22:4(7Z,10Z,13Z,16Z)/0:0) => Cytidine monophosphate + Hydrogen Ion + PC(14:1(9Z)/22:4(7Z,10Z,13Z,16Z))
CDP-ethanolamine + DG(14:1(9Z)/22:5(4Z,7Z,10Z,13Z,16Z)/0:0) => Cytidine monophosphate + PE(14:1(9Z)/22:5(4Z,7Z,10Z,13Z,16Z))
CDP-Choline + DG(14:1(9Z)/22:5(4Z,7Z,10Z,13Z,16Z)/0:0) => Cytidine monophosphate + Hydrogen Ion + PC(14:1(9Z)/22:5(4Z,7Z,10Z,13Z,16Z))
CDP-ethanolamine + DG(14:1(9Z)/22:5(7Z,10Z,13Z,16Z,19Z)/0:0) => Cytidine monophosphate + PE(14:1(9Z)/22:5(7Z,10Z,13Z,16Z,19Z))
CDP-Choline + DG(14:1(9Z)/22:5(7Z,10Z,13Z,16Z,19Z)/0:0) => Cytidine monophosphate + Hydrogen Ion + PC(14:1(9Z)/22:5(7Z,10Z,13Z,16Z,19Z))
CDP-ethanolamine + DG(14:1(9Z)/22:6(4Z,7Z,10Z,13Z,16Z,19Z)/0:0) => Cytidine monophosphate + PE(14:1(9Z)/22:6(4Z,7Z,10Z,13Z,16Z,19Z))
CDP-Choline + DG(14:1(9Z)/22:6(4Z,7Z,10Z,13Z,16Z,19Z)/0:0) => Cytidine monophosphate + Hydrogen Ion + PC(14:1(9Z)/22:6(4Z,7Z,10Z,13Z,16Z,19Z))
CDP-ethanolamine + DG(14:1(9Z)/24:0/0:0) => Cytidine monophosphate + PE(14:1(9Z)/24:0)
CDP-Choline + DG(14:1(9Z)/24:0/0:0) => Cytidine monophosphate + Hydrogen Ion + PC(14:1(9Z)/24:0)
CDP-ethanolamine + DG(14:1(9Z)/24:1(15Z)/0:0) => Cytidine monophosphate + PE(14:1(9Z)/24:1(15Z))
CDP-Choline + DG(14:1(9Z)/24:1(15Z)/0:0) => Cytidine monophosphate + Hydrogen Ion + PC(14:1(9Z)/24:1(15Z))
CDP-ethanolamine + DG(15:0/15:0/0:0) => Cytidine monophosphate + PE(15:0/15:0)
CDP-Choline + DG(15:0/15:0/0:0) => Cytidine monophosphate + Hydrogen Ion + PC(15:0/15:0)
CDP-ethanolamine + DG(15:0/16:0/0:0) => Cytidine monophosphate + PE(15:0/16:0)
CDP-Choline + DG(15:0/16:0/0:0) => Cytidine monophosphate + Hydrogen Ion + PC(15:0/16:0)
CDP-ethanolamine + DG(15:0/16:1(9Z)/0:0) => Cytidine monophosphate + PE(15:0/16:1(9Z))
CDP-Choline + DG(15:0/16:1(9Z)/0:0) => Cytidine monophosphate + Hydrogen Ion + PC(15:0/16:1(9Z))
CDP-ethanolamine + DG(15:0/18:0/0:0) => Cytidine monophosphate + PE(15:0/18:0)
CDP-Choline + DG(15:0/18:0/0:0) => Cytidine monophosphate + Hydrogen Ion + PC(15:0/18:0)
CDP-ethanolamine + DG(15:0/18:1(11Z)/0:0) => Cytidine monophosphate + PE(15:0/18:1(11Z))
CDP-Choline + DG(15:0/18:1(11Z)/0:0) => Cytidine monophosphate + Hydrogen Ion + PC(15:0/18:1(11Z))
CDP-ethanolamine + DG(15:0/18:1(9Z)/0:0) => Cytidine monophosphate + PE(15:0/18:1(9Z))
CDP-Choline + DG(15:0/18:1(9Z)/0:0) => Cytidine monophosphate + Hydrogen Ion + PC(15:0/18:1(9Z))
CDP-ethanolamine + DG(15:0/18:2(9Z,12Z)/0:0) => Cytidine monophosphate + PE(15:0/18:2(9Z,12Z))
CDP-Choline + DG(15:0/18:2(9Z,12Z)/0:0) => Cytidine monophosphate + Hydrogen Ion + PC(15:0/18:2(9Z,12Z))
CDP-ethanolamine + DG(15:0/18:3(6Z,9Z,12Z)/0:0) => Cytidine monophosphate + PE(15:0/18:3(6Z,9Z,12Z))
CDP-Choline + DG(15:0/18:3(6Z,9Z,12Z)/0:0) => Cytidine monophosphate + Hydrogen Ion + PC(15:0/18:3(6Z,9Z,12Z))
CDP-ethanolamine + DG(15:0/18:3(9Z,12Z,15Z)/0:0) => Cytidine monophosphate + PE(15:0/18:3(9Z,12Z,15Z))
CDP-Choline + DG(15:0/18:3(9Z,12Z,15Z)/0:0) => Cytidine monophosphate + Hydrogen Ion + PC(15:0/18:3(9Z,12Z,15Z))
CDP-ethanolamine + DG(15:0/18:4(6Z,9Z,12Z,15Z)/0:0) => Cytidine monophosphate + PE(15:0/18:4(6Z,9Z,12Z,15Z))
CDP-Choline + DG(15:0/18:4(6Z,9Z,12Z,15Z)/0:0) => Cytidine monophosphate + Hydrogen Ion + PC(15:0/18:4(6Z,9Z,12Z,15Z))
CDP-ethanolamine + DG(15:0/20:0/0:0) => Cytidine monophosphate + PE(15:0/20:0)
CDP-Choline + DG(15:0/20:0/0:0) => Cytidine monophosphate + Hydrogen Ion + PC(15:0/20:0)
CDP-ethanolamine + DG(15:0/20:1(11Z)/0:0) => Cytidine monophosphate + PE(15:0/20:1(11Z))
CDP-Choline + DG(15:0/20:1(11Z)/0:0) => Cytidine monophosphate + Hydrogen Ion + PC(15:0/20:1(11Z))
CDP-ethanolamine + DG(15:0/20:2(11Z,14Z)/0:0) => Cytidine monophosphate + PE(15:0/20:2(11Z,14Z))
CDP-Choline + DG(15:0/20:2(11Z,14Z)/0:0) => Cytidine monophosphate + Hydrogen Ion + PC(15:0/20:2(11Z,14Z))
CDP-ethanolamine + DG(15:0/20:3(5Z,8Z,11Z)/0:0) => Cytidine monophosphate + PE(15:0/20:3(5Z,8Z,11Z))
CDP-Choline + DG(15:0/20:3(5Z,8Z,11Z)/0:0) => Cytidine monophosphate + Hydrogen Ion + PC(15:0/20:3(5Z,8Z,11Z))
CDP-ethanolamine + DG(15:0/20:3(8Z,11Z,14Z)/0:0) => Cytidine monophosphate + PE(15:0/20:3(8Z,11Z,14Z))
CDP-Choline + DG(15:0/20:3(8Z,11Z,14Z)/0:0) => Cytidine monophosphate + Hydrogen Ion + PC(15:0/20:3(8Z,11Z,14Z))
CDP-ethanolamine + DG(15:0/20:4(5Z,8Z,11Z,14Z)/0:0) => Cytidine monophosphate + PE(15:0/20:4(5Z,8Z,11Z,14Z))
CDP-Choline + DG(15:0/20:4(5Z,8Z,11Z,14Z)/0:0) => Cytidine monophosphate + Hydrogen Ion + PC(15:0/20:4(5Z,8Z,11Z,14Z))
CDP-ethanolamine + DG(15:0/20:4(8Z,11Z,14Z,17Z)/0:0) => Cytidine monophosphate + PE(15:0/20:4(8Z,11Z,14Z,17Z))
CDP-Choline + DG(15:0/20:4(8Z,11Z,14Z,17Z)/0:0) => Cytidine monophosphate + Hydrogen Ion + PC(15:0/20:4(8Z,11Z,14Z,17Z))
CDP-ethanolamine + DG(15:0/20:5(5Z,8Z,11Z,14Z,17Z)/0:0) => Cytidine monophosphate + PE(15:0/20:5(5Z,8Z,11Z,14Z,17Z))
CDP-Choline + DG(15:0/20:5(5Z,8Z,11Z,14Z,17Z)/0:0) => Cytidine monophosphate + Hydrogen Ion + PC(15:0/20:5(5Z,8Z,11Z,14Z,17Z))
CDP-ethanolamine + DG(15:0/22:0/0:0) => Cytidine monophosphate + PE(15:0/22:0)
CDP-Choline + DG(15:0/22:0/0:0) => Cytidine monophosphate + Hydrogen Ion + PC(15:0/22:0)
CDP-ethanolamine + DG(15:0/22:1(13Z)/0:0) => Cytidine monophosphate + PE(15:0/22:1(13Z))
CDP-Choline + DG(15:0/22:1(13Z)/0:0) => Cytidine monophosphate + Hydrogen Ion + PC(15:0/22:1(13Z))
CDP-ethanolamine + DG(15:0/22:2(13Z,16Z)/0:0) => Cytidine monophosphate + PE(15:0/22:2(13Z,16Z))
CDP-Choline + DG(15:0/22:2(13Z,16Z)/0:0) => Cytidine monophosphate + Hydrogen Ion + PC(15:0/22:2(13Z,16Z))
CDP-ethanolamine + DG(15:0/22:4(7Z,10Z,13Z,16Z)/0:0) => Cytidine monophosphate + PE(15:0/22:4(7Z,10Z,13Z,16Z))
CDP-Choline + DG(15:0/22:4(7Z,10Z,13Z,16Z)/0:0) => Cytidine monophosphate + Hydrogen Ion + PC(15:0/22:4(7Z,10Z,13Z,16Z))
CDP-ethanolamine + DG(15:0/22:5(4Z,7Z,10Z,13Z,16Z)/0:0) => Cytidine monophosphate + PE(15:0/22:5(4Z,7Z,10Z,13Z,16Z))
CDP-Choline + DG(15:0/22:5(4Z,7Z,10Z,13Z,16Z)/0:0) => Cytidine monophosphate + Hydrogen Ion + PC(15:0/22:5(4Z,7Z,10Z,13Z,16Z))
CDP-ethanolamine + DG(15:0/22:5(7Z,10Z,13Z,16Z,19Z)/0:0) => Cytidine monophosphate + PE(15:0/22:5(7Z,10Z,13Z,16Z,19Z))
CDP-Choline + DG(15:0/22:5(7Z,10Z,13Z,16Z,19Z)/0:0) => Cytidine monophosphate + Hydrogen Ion + PC(15:0/22:5(7Z,10Z,13Z,16Z,19Z))
CDP-ethanolamine + DG(15:0/22:6(4Z,7Z,10Z,13Z,16Z,19Z)/0:0) => Cytidine monophosphate + PE(15:0/22:6(4Z,7Z,10Z,13Z,16Z,19Z))
CDP-Choline + DG(15:0/22:6(4Z,7Z,10Z,13Z,16Z,19Z)/0:0) => Cytidine monophosphate + Hydrogen Ion + PC(15:0/22:6(4Z,7Z,10Z,13Z,16Z,19Z))
CDP-ethanolamine + DG(15:0/24:0/0:0) => Cytidine monophosphate + PE(15:0/24:0)
CDP-Choline + DG(15:0/24:0/0:0) => Cytidine monophosphate + Hydrogen Ion + PC(15:0/24:0)
CDP-ethanolamine + DG(15:0/24:1(15Z)/0:0) => Cytidine monophosphate + PE(15:0/24:1(15Z))
CDP-Choline + DG(15:0/24:1(15Z)/0:0) => Cytidine monophosphate + Hydrogen Ion + PC(15:0/24:1(15Z))
CDP-ethanolamine + DG(16:0/16:1(9Z)/0:0) => Cytidine monophosphate + PE(16:0/16:1(9Z))
CDP-Choline + DG(16:0/16:1(9Z)/0:0) => Cytidine monophosphate + Hydrogen Ion + PC(16:0/16:1(9Z))
CDP-ethanolamine + DG(16:0/18:0/0:0) => Cytidine monophosphate + PE(16:0/18:0)
CDP-Choline + DG(16:0/18:0/0:0) => Cytidine monophosphate + Hydrogen Ion + PC(16:0/18:0)
CDP-ethanolamine + DG(16:0/18:1(11Z)/0:0) => Cytidine monophosphate + PE(16:0/18:1(11Z))
CDP-Choline + DG(16:0/18:1(11Z)/0:0) => Cytidine monophosphate + Hydrogen Ion + PC(16:0/18:1(11Z))
CDP-ethanolamine + DG(16:0/18:1(9Z)/0:0) => Cytidine monophosphate + PE(16:0/18:1(9Z))
CDP-Choline + DG(16:0/18:1(9Z)/0:0) => Cytidine monophosphate + Hydrogen Ion + PC(16:0/18:1(9Z))
CDP-ethanolamine + DG(16:0/18:2(9Z,12Z)/0:0) => Cytidine monophosphate + PE(16:0/18:2(9Z,12Z))
CDP-Choline + DG(16:0/18:2(9Z,12Z)/0:0) => Cytidine monophosphate + Hydrogen Ion + PC(16:0/18:2(9Z,12Z))
CDP-ethanolamine + DG(16:0/18:3(6Z,9Z,12Z)/0:0) => Cytidine monophosphate + PE(16:0/18:3(6Z,9Z,12Z))
CDP-Choline + DG(16:0/18:3(6Z,9Z,12Z)/0:0) => Cytidine monophosphate + Hydrogen Ion + PC(16:0/18:3(6Z,9Z,12Z))
CDP-ethanolamine + DG(16:0/18:3(9Z,12Z,15Z)/0:0) => Cytidine monophosphate + PE(16:0/18:3(9Z,12Z,15Z))
CDP-Choline + DG(16:0/18:3(9Z,12Z,15Z)/0:0) => Cytidine monophosphate + Hydrogen Ion + PC(16:0/18:3(9Z,12Z,15Z))
CDP-ethanolamine + DG(16:0/18:4(6Z,9Z,12Z,15Z)/0:0) => Cytidine monophosphate + PE(16:0/18:4(6Z,9Z,12Z,15Z))
CDP-Choline + DG(16:0/18:4(6Z,9Z,12Z,15Z)/0:0) => Cytidine monophosphate + Hydrogen Ion + PC(16:0/18:4(6Z,9Z,12Z,15Z))
CDP-ethanolamine + DG(16:0/20:0/0:0) => Cytidine monophosphate + PE(16:0/20:0)
CDP-Choline + DG(16:0/20:0/0:0) => Cytidine monophosphate + Hydrogen Ion + PC(16:0/20:0)
CDP-ethanolamine + DG(16:0/20:1(11Z)/0:0) => Cytidine monophosphate + PE(16:0/20:1(11Z))
CDP-Choline + DG(16:0/20:1(11Z)/0:0) => Cytidine monophosphate + Hydrogen Ion + PC(16:0/20:1(11Z))
CDP-ethanolamine + DG(16:0/20:2(11Z,14Z)/0:0) => Cytidine monophosphate + PE(16:0/20:2(11Z,14Z))
CDP-Choline + DG(16:0/20:2(11Z,14Z)/0:0) => Cytidine monophosphate + Hydrogen Ion + PC(16:0/20:2(11Z,14Z))
CDP-ethanolamine + DG(16:0/20:3(5Z,8Z,11Z)/0:0) => Cytidine monophosphate + PE(16:0/20:3(5Z,8Z,11Z))
CDP-Choline + DG(16:0/20:3(5Z,8Z,11Z)/0:0) => Cytidine monophosphate + Hydrogen Ion + PC(16:0/20:3(5Z,8Z,11Z))
CDP-ethanolamine + DG(16:0/20:3(8Z,11Z,14Z)/0:0) => Cytidine monophosphate + PE(16:0/20:3(8Z,11Z,14Z))
CDP-Choline + DG(16:0/20:3(8Z,11Z,14Z)/0:0) => Cytidine monophosphate + Hydrogen Ion + PC(16:0/20:3(8Z,11Z,14Z))
CDP-ethanolamine + DG(16:0/20:4(5Z,8Z,11Z,14Z)/0:0) => Cytidine monophosphate + PE(16:0/20:4(5Z,8Z,11Z,14Z))
CDP-Choline + DG(16:0/20:4(5Z,8Z,11Z,14Z)/0:0) => Cytidine monophosphate + Hydrogen Ion + PC(16:0/20:4(5Z,8Z,11Z,14Z))